Arnold2014_fum2_Cntl_Loopless (HAHerrmann/FluxSamplingCol0Fum2): arginine synthesis
Organism: Arabidopsis thaliana
7 reactions and 8 genes.

reaction | equation | compartment | EC | gene rule | PMID
A-Glu kinase | Acetylglutamate + ATP → ADP + Acetylglutamate 5-phosphate | chloroplast | 2.7.2.8 | 6*(NAGK [AT3G57560]) | - Closed in the default model.
A-GluP reductase | NADPH + H+, proton + Acetylglutamate 5-phosphate → Acetylglutamate 5-semialdehyde + NADP+ + Orthophosphate | chloroplast | 1.2.1.38 | AT2G19940 | - Closed in the default model.
A-Orn transaminase | Acetylglutamate 5-semialdehyde + Glutamate → alpha-Ketoglutarate, 2-Oxoglutarate + Acetylornithine | chloroplast | 2.6.1.11 | WIN1 [AT1G80600] | - Closed in the default model.
A-Orn:A-Glu acetyltransferase | Acetylornithine + Glutamate → Acetylglutamate + Ornithine | chloroplast | 2.3.1.35 | AT2G37500 | - Closed in the default model.
Orn carbamoyltransferase | H+, proton + Carbamoyl phosphate + Ornithine → Orthophosphate + Citrulline | chloroplast | 2.1.3.3 | OTC [AT1G75330] | - Closed in the default model.
Arg-SCA synthase | Citrulline + Aspartate + ATP → Argininosuccinate + Diphosphate, Pyrophosphate + Adenosine 5-phosphate + 3 H+, proton | chloroplast | 6.3.4.5 | AT4G24830 | - Closed in the default model.
Arg-SCA lyase | Argininosuccinate → Arginine + Fumarate | chloroplast | 4.3.2.1 | AT5G10920 | -